One subsystem of Robinsoniella_peoriensis_WT_SEED_model (LuisSoares/MMinte), a genome-scale metabolic model of Robinsoniella peoriensis: 4 reactions and 3 genes.
The model file names no subsystems; reactions are grouped by the subsystem or pathway that their identifiers have in BiGG, VMH, KEGG or MetaCyc, so a group may be only a fragment of its pathway.

1. rxn04779, EC 3.5.4.-
   H2O + H+ + Cyromazine ⇌ NH3 + N-Cyclopropylammeline  (cytosol_0)
   Genes: fig|180332.3.peg.3962

2. rxn04780, EC 3.5.4.-
   H2O + H+ + N-Cyclopropylammeline ⇌ NH3 + N-Cyclopropylammelide  (cytosol_0)
   Genes: fig|180332.3.peg.3962

3. rxn04781, EC 3.5.4.-
   H2O + H+ + N-Cyclopropylammelide ⇌ Cyanuric acid + Cyclopropylamine  (cytosol_0)
   Genes: fig|180332.3.peg.3962

4. biuret amidohydrolase, EC 3.5.1.84
   H2O + Biuret ⇌ NH3 + Allophanate  (cytosol_0)
   Genes: fig|180332.3.peg.1476 or fig|180332.3.peg.451

Genes: fig|180332.3.peg.3962, fig|180332.3.peg.1476, fig|180332.3.peg.451

Subsystem: Atrazine degradation